One subsystem of lane122s000601_bin.4.o (franciscozorrilla/soil_auxo), a genome-scale metabolic model of an organism or community that the file does not name: 3 reactions and 3 genes.
The model file names no subsystems; reactions are grouped by the subsystem or pathway that their identifiers have in BiGG, VMH, KEGG or MetaCyc, so a group may be only a fragment of its pathway.

- Butanoyl-CoA <=> Isobutyryl-CoA in the cytosol. Isobutyryl-CoA mutase (EC 5.4.99.13), encoded by k141_620441_flag_1_multi_3_0000_len_5052_1.
- Myo-Inositol + NAD+ => 2-Inosose + H+ + NADH in the cytosol. Inositol 2-dehydrogenase (EC 1.1.1.18), encoded by k141_302415_flag_1_multi_5_0000_len_18468_15.
- Acetoacetate + Succinyl-CoA <=> Acetoacetyl-CoA + Succinate in the cytosol. 3-oxoacid CoA-transferase (Succinyl-CoA: acetoacetate) (EC 2.8.3.5), encoded by k141_646467_flag_1_multi_5_0000_len_19255_3.

Genes: k141_620441_flag_1_multi_3_0000_len_5052_1, k141_302415_flag_1_multi_5_0000_len_18468_15, k141_646467_flag_1_multi_5_0000_len_19255_3

Subsystem: Central Metabolism